AGORA 1.03 Staphylococcus pasteuri SP1: Histidine metabolism
Organism: Staphylococcus pasteuri SP1
8 reactions and 12 genes.

reaction | equation | compartment | EC | gene rule | PMID
Histidase | L-histidine => Ammonium + Urocanate | cytosol | - | g.208650.CDS.1369 | -
Urocanase | H2O + Urocanate => 4-Imidazolone-5-propanoate | cytosol | 4.2.1.49 | g.208650.CDS.541 or g.208650.CDS.2201 | -
Imidazolonepropionase | 4-Imidazolone-5-propanoate + H2O => N-Formimidoyl-L-glutamate + H+ | cytosol | 3.5.2, 3.5.2.7 | g.208650.CDS.52 or g.208650.CDS.668 | -
formimidoylglutamase | N-Formimidoyl-L-glutamate + H2O + H+ => Formamide + L-glutamate(1-) | cytosol | 3.5.3.8 | g.208650.CDS.205 or g.208650.CDS.2401 | -
Histidinol-phosphate aminotransferase (EC 2.6.1.9) | 2-Oxoglutarate + L-Histidinol phosphate <=> L-glutamate(1-) + 3-(Imidazol-4-yl)-2-oxopropyl phosphate | cytosol | 2.6.1.9 | unknown gene and g.208650.CDS.1404 | -
imidazoleglycerol-phosphate dehydratase | D-erythro-1-(Imidazol-4-yl)glycerol 3-phosphate => H2O + 3-(Imidazol-4-yl)-2-oxopropyl phosphate | cytosol | 4.2.1.19 | g.208650.CDS.1805 | -
Imidazole Acetaldeyde Dehydrogenase | H2O + imidazole-4-acetaldehyde + NAD+ => 2 H+ + imidazol-4-ylacetate + NADH | cytosol | 1.2.1.3 | g.208650.CDS.604 or g.208650.CDS.45 | -
iad[c] amidohydrolase | H2O + Indole-3-acetamide => indole-3-acetate + Ammonium | cytosol | - | g.208650.CDS.712 | -